filtered-Reactions.tbl (DriesClose/Validation-PaRMMoSaHN): L-ascorbate degradation II (bacterial, aerobic)
Organism: an organism or community that the file does not name
3 reactions and 2 genes.

1. 3-Dehydro-L-gulonate:NAD+ 2-oxidoreductase (rxn01911_c0), EC 1.1.1.130
   NAD + 3-Dehydro-L-gulonate <-> H+ + NADH + 2,3-Dioxo-L-gulonate  (cytosol)
   Genes: BPNJPA_06285

2. 3-Dehydro-L-gulonate:NADP+ 2-oxidoreductase (rxn01912_c0), EC 1.1.1.130
   NADP + 3-Dehydro-L-gulonate <-> H+ + NADPH + 2,3-Dioxo-L-gulonate  (cytosol)
   Genes: BPNJPA_06285

3. L-ribulose-5-phosphate 4-epimerase (rxn04082_c0), EC 5.1.3.4
   L-ribulose-5-phosphate <-> D-Xylulose5-phosphate  (cytosol)
   Genes: BPNJPA_00335